One subsystem of AGORA2 Oligella urethralis DNF00040, a genome-scale metabolic model of Oligella urethralis DNF00040, version 2.01: 3 reactions and 4 genes.
Reactions are grouped by the subsystem they have in other AGORA2 strains.

reaction | equation | compartment | EC | gene rule | PMID
Adenine Phosphoribosyltransferase | Adenine + 5-Phospho-alpha-D-ribose 1-diphosphate → AMP + Diphosphate | cytoplasm | 2.4.2.7, 2.4.2.8 | HMPREF2130_RS03025 | -
Guanine Phosphoribosyltransferase | Guanine + 5-Phospho-alpha-D-ribose 1-diphosphate → GMP + Diphosphate | cytoplasm | 2.4.2.22, 2.4.2.7, 2.4.2.8 | HMPREF2130_RS02215 | -
uracil phosphoribosyltransferase | 5-Phospho-alpha-D-ribose 1-diphosphate + uracil → Diphosphate + UMP | cytoplasm | 2.4.2.9 | HMPREF2130_RS03525 and (HMPREF2130_RS01715 or HMPREF2130_RS03525) | -

Subsystem: Nucleotide salvage pathway